ecoli_k12 (kshitijtandon/fisabio-gapseq-workshop): (aminomethyl)phosphonate degradation
Organism: an organism or community that the file does not name
7 reactions and 5 genes.

- H2O + PPi → 2 Phosphate + H+ in the cytosol. diphosphate phosphohydrolase (EC 3.6.1.1), encoded by NP_418647.1.
- H2O + Triphosphate → PPi + Phosphate + H+ in the cytosol. Triphosphate phosphohydrolase (EC 3.6.1.1), encoded by NP_418647.1.
- ATP + Ribose 1,5-bisphosphate ⇌ H+ + ADP + PRPP in the cytosol. ATP:ribose-1,5-bisphosphate phosphotransferase (EC 2.7.4.23), encoded by NP_418518.1.
- Adenine + PRPP → PPi + H+ + AMP in the cytosol. AMP:diphosphate phospho-D-ribosyltransferase (EC 2.4.2.7), encoded by NP_414667.4 or NP_415002.1.
- PRPP + Guanine → PPi + H+ + GMP in the cytosol. GMP:diphosphate 5-phospho-alpha-D-ribosyltransferase (EC 2.4.2.22), encoded by NP_414667.4 or NP_414773.1 or NP_415002.1.
- PRPP + 5-Amino-4-imidazolecarboxyamide → PPi + H+ + AICAR in the cytosol. 1-(5'-Phosphoribosyl)-5-amino-4-imidazolecarboxamide:pyrophosphate phosphoribosyltransferase (EC 2.4.2.7), encoded by NP_415002.1.
- PPi + H+ + AICAR ⇌ PRPP + C04051 in the cytosol. adenine phosphoribosyltransferase (EC 2.4.2.7), encoded by NP_415002.1.

Genes: NP_418647.1, NP_414667.4, NP_415002.1, NP_414773.1, NP_418518.1